lane122s000532_bin.1.p (franciscozorrilla/soil_auxo): Butanoate metabolism
Organism: an organism or community that the file does not name
4 reactions and 5 genes.
The model file names no subsystems; reactions are grouped by the subsystem or pathway that their identifiers have in BiGG, VMH, KEGG or MetaCyc, so a group may be only a fragment of its pathway.

1. R R  butanediol dehydrogenase (BTDD_RR), EC 1.1.1.4
   R R 2 3 Butanediol + NAD+ <=> R Acetoin + H+ + NADH  (cytosol)
   Genes: NODE_6_length_208685_cov_157_271931_134

2. Butyrate kinase (BUTKr), EC 2.7.2.7
   ATP + Butyrate (n-C4:0) <=> ADP + Butanoyl phosphate  (cytosol)
   Genes: NODE_1_length_1542392_cov_147_430823_721

3. Phosphate butyryltransferase (PBUTT), EC 2.3.1.19
   Butanoyl-CoA + Phosphate <=> Butanoyl phosphate + CoA  (cytosol)
   Genes: NODE_1_length_1542392_cov_147_430823_719 or NODE_4_length_390096_cov_162_511842_176

4. HCO3 equilibration reaction (HCO3E), EC 4.2.1.1
   CO2 + H2O <=> H+ + Bicarbonate  (cytosol)
   Genes: NODE_1_length_1542392_cov_147_430823_106 (can also be spontaneous)

Genes: NODE_6_length_208685_cov_157_271931_134, NODE_1_length_1542392_cov_147_430823_721, NODE_1_length_1542392_cov_147_430823_106, NODE_1_length_1542392_cov_147_430823_719, NODE_4_length_390096_cov_162_511842_176